One subsystem of wMC1 (hongzhonglu/digital_cell_course), a genome-scale metabolic model of Saccharomyces cerevisiae S288C: 8 reactions and 2 genes.
The model file names no subsystems; reactions are grouped by the subsystem or pathway that their identifiers have in BiGG, VMH, KEGG or MetaCyc, so a group may be only a fragment of its pathway.

1. phosphatidylinositol 3-kinase (1-16:0, 2-16:1), vacuolar membrane (No1)
   1-phosphatidyl-1D-myo-inositol (1-16:0, 2-16:1) [vacuolar membrane] + ATP [vacuolar membrane] + 1.73611 prot_P22219 [cytoplasm] + 1.73611 prot_P22543 [cytoplasm] → H+ [vacuolar membrane] + ADP [vacuolar membrane] + 1-phosphatidyl-1D-myo-inositol 3-phosphate (1-16:0, 2-16:1) [vacuolar membrane]
   Genes: VPS15 [YBR097W] and VPS34 [YLR240W]

2. phosphatidylinositol 3-kinase (1-16:1, 2-16:1), vacuolar membrane (No1)
   ATP [vacuolar membrane] + 1-phosphatidyl-1D-myo-inositol (1-16:1, 2-16:1) [vacuolar membrane] + 1.73611 prot_P22219 [cytoplasm] + 1.73611 prot_P22543 [cytoplasm] → H+ [vacuolar membrane] + ADP [vacuolar membrane] + 1-phosphatidyl-1D-myo-inositol 3-phosphate (1-16:1, 2-16:1) [vacuolar membrane]
   Genes: VPS15 [YBR097W] and VPS34 [YLR240W]

3. phosphatidylinositol 3-kinase (1-18:0, 2-16:1), vacuolar membrane (No1)
   ATP [vacuolar membrane] + 1-phosphatidyl-1D-myo-inositol (1-18:0, 2-16:1) [vacuolar membrane] + 1.73611 prot_P22219 [cytoplasm] + 1.73611 prot_P22543 [cytoplasm] → H+ [vacuolar membrane] + ADP [vacuolar membrane] + 1-phosphatidyl-1D-myo-inositol 3-phosphate (1-18:0, 2-16:1) [vacuolar membrane]
   Genes: VPS15 [YBR097W] and VPS34 [YLR240W]

4. phosphatidylinositol 3-kinase (1-18:1, 2-16:1), vacuolar membrane (No1)
   ATP [vacuolar membrane] + 1-phosphatidyl-1D-myo-inositol (1-18:1, 2-16:1) [vacuolar membrane] + 1.73611 prot_P22219 [cytoplasm] + 1.73611 prot_P22543 [cytoplasm] → H+ [vacuolar membrane] + ADP [vacuolar membrane] + 1-phosphatidyl-1D-myo-inositol 3-phosphate (1-18:1, 2-16:1) [vacuolar membrane]
   Genes: VPS15 [YBR097W] and VPS34 [YLR240W]

5. phosphatidylinositol 3-kinase (1-16:0, 2-18:1), vacuolar membrane (No1)
   ATP [vacuolar membrane] + 1-phosphatidyl-1D-myo-inositol (1-16:0, 2-18:1) [vacuolar membrane] + 1.73611 prot_P22219 [cytoplasm] + 1.73611 prot_P22543 [cytoplasm] → H+ [vacuolar membrane] + ADP [vacuolar membrane] + 1-phosphatidyl-1D-myo-inositol 3-phosphate (1-16:0, 2-18:1) [vacuolar membrane]
   Genes: VPS15 [YBR097W] and VPS34 [YLR240W]

6. phosphatidylinositol 3-kinase (1-16:1, 2-18:1), vacuolar membrane (No1)
   ATP [vacuolar membrane] + 1-phosphatidyl-1D-myo-inositol (1-16:1, 2-18:1) [vacuolar membrane] + 1.73611 prot_P22219 [cytoplasm] + 1.73611 prot_P22543 [cytoplasm] → H+ [vacuolar membrane] + ADP [vacuolar membrane] + 1-phosphatidyl-1D-myo-inositol 3-phosphate (1-16:1, 2-18:1) [vacuolar membrane]
   Genes: VPS15 [YBR097W] and VPS34 [YLR240W]

7. phosphatidylinositol 3-kinase (1-18:0, 2-18:1), vacuolar membrane (No1)
   ATP [vacuolar membrane] + 1-phosphatidyl-1D-myo-inositol (1-18:0, 2-18:1) [vacuolar membrane] + 1.73611 prot_P22219 [cytoplasm] + 1.73611 prot_P22543 [cytoplasm] → H+ [vacuolar membrane] + ADP [vacuolar membrane] + 1-phosphatidyl-1D-myo-inositol 3-phosphate (1-18:0, 2-18:1) [vacuolar membrane]
   Genes: VPS15 [YBR097W] and VPS34 [YLR240W]

8. phosphatidylinositol 3-kinase (1-18:1, 2-18:1), vacuolar membrane (No1)
   ATP [vacuolar membrane] + 1-phosphatidyl-1D-myo-inositol (1-18:1, 2-18:1) [vacuolar membrane] + 1.73611 prot_P22219 [cytoplasm] + 1.73611 prot_P22543 [cytoplasm] → H+ [vacuolar membrane] + ADP [vacuolar membrane] + 1-phosphatidyl-1D-myo-inositol 3-phosphate (1-18:1, 2-18:1) [vacuolar membrane]
   Genes: VPS15 [YBR097W] and VPS34 [YLR240W]

Subsystem: Autophagy - other